One subsystem of KBase model GCF_001620305.1, a genome-scale metabolic model of Rhodococcoides fascians D188: 7 reactions and 6 genes.
The model file names no subsystems; reactions are grouped by the subsystem or pathway that their identifiers have in BiGG, VMH, KEGG or MetaCyc, so a group may be only a fragment of its pathway.

1. Undecaprenyl-diphosphate phosphohydrolase, EC 3.6.1.27
   H2O + Bactoprenyl diphosphate => Phosphate + 2 H+ + Undecaprenylphosphate  (cytosol)
   Genes: A3L23_RS21140
   KEGG R05627

2. UDPMurAc(oyl-L-Ala-D-gamma-Glu-L-Lys-D-Ala-D-Ala):undecaprenyl-phosphate phospho-N-acetylmuramoyl-pentapeptide-transferase, EC 2.7.8.13
   Undecaprenylphosphate + UDPMurAc(oyl-L-Ala-D-gamma-Glu-L-Lys-D-Ala-D-Ala) <=> UMP + MurAc(oyl-L-Ala-D-gamma-Glu-L-Lys-D-Ala-D-Ala)-diphospho- undecaprenol  (cytosol)
   Genes: A3L23_RS19475 and A3L23_RS09290
   KEGG R05629

3. UDP-N-acetylmuramoyl-L-alanyl-gamma-D-glutamyl-meso-2,6-diaminopimeloyl-D-alanyl-D-alanine:undecaprenyl-phosphate phospho-N-acetylmuramoyl-pentapeptide-transferase, EC 2.7.8.13
   Undecaprenylphosphate + UDP-N-acetylmuramoyl-L-alanyl-D-glutamyl-6-carboxy-L-lysyl-D-alanyl- D-alanine <=> UMP + Undecaprenyl-diphospho-N-acetylmuramoyl-L-alanyl-D-glutamyl-meso-2-6-diaminopimeloyl-D-alanyl-D-alanine  (cytosol)
   Genes: A3L23_RS19475 and A3L23_RS09290
   KEGG R05630

4. UDP-N-acetyl-D-glucosamine:undecaprenyl-diphospho-N-acetylmuramoyl-L-alanyl-gamma-D-glutamyl-meso-2,6-diaminopimeloyl-D-alanyl-D-alanine 4-beta-N-acetylglucosaminlytransferase, EC 2.4.1.227
   UDP-N-acetylglucosamine + Undecaprenyl-diphospho-N-acetylmuramoyl-L-alanyl-D-glutamyl-meso-2-6-diaminopimeloyl-D-alanyl-D-alanine <=> UDP + Undecaprenyl-diphospho-N-acetylmuramoyl--N-acetylglucosamine-L-ala-D-glu-meso-2-6-diaminopimeloyl-D-ala-D-ala  (cytosol)
   Genes: A3L23_RS19490
   KEGG R05032

5. Undecaprenyl-diphospho-N-acetylmuramoyl-(N-acetylglucosamine)-, EC 6.3.1.2
   ATP + NH3 + Undecaprenyl-diphospho-N-acetylmuramoyl--N-acetylglucosamine-L-ala-D-glu-meso-2-6-diaminopimeloyl-D-ala-D-ala => ADP + Phosphate + H+ + Undecaprenyl-diphospho-N-acetylmuramoyl-(N-acetylglucosamine)-L-alanyl-D-glutaminyl-meso-2,6-diaminopimeloyl-D-alanyl-D-alanine  (cytosol)
   Genes: A3L23_RS19140 and A3L23_RS19110

6. UDP-N-acetyl-D-glucosamine:N-acetyl-alpha-D-muramyl(oyl-L-Ala-gamma-D-Glu-L-Lys-D-Ala-D-Ala)-diphosphoundecaprenol 4-beta-N-acetylglucosaminlytransferase, EC 2.4.1.227
   UDP-N-acetylglucosamine + MurAc(oyl-L-Ala-D-gamma-Glu-L-Lys-D-Ala-D-Ala)-diphospho- undecaprenol <=> UDP + Undecaprenyl-diphospho-N-acetylmuramoyl-(N-acetylglucosamine)-L-alanyl-gamma-D-glutamyl-L-lysyl-D-alanyl-D-alanine  (cytosol)
   Genes: A3L23_RS19490
   KEGG R05662

7. Undecaprenyl-diphospho-N-acetylmuramoyl-(N-acetylglucosamine)-L-alanyl-gamma-D-glutamyl-L-lysyl-D-alanyl-D-alanine:ammonia ligase (ADP-forming), EC 6.3.5.-
   ATP + NH3 + Undecaprenyl-diphospho-N-acetylmuramoyl-(N-acetylglucosamine)-L-alanyl-gamma-D-glutamyl-L-lysyl-D-alanyl-D-alanine => ADP + Phosphate + H+ + Undecaprenyl-diphospho-N-acetylmuramoyl-(N-acetylglucosamine)-L-alanyl-D-isoglutaminyl-L-lysyl-D-alanyl-D-alanine  (cytosol)
   Genes: A3L23_RS19140 and A3L23_RS19110
   KEGG R05030

Genes: A3L23_RS19490, A3L23_RS19475, A3L23_RS09290, A3L23_RS19140, A3L23_RS19110, A3L23_RS21140

Subsystem: Peptidoglycan biosynthesis